One subsystem of Lactobacillus rennini DSM 20253 (Tjmoutinho/Lactobacillus), a genome-scale metabolic model of Loigolactobacillus rennini DSM 20253: 3 reactions and 2 genes.
The model file names no subsystems; reactions are grouped by the subsystem or pathway that their identifiers have in BiGG, VMH, KEGG or MetaCyc, so a group may be only a fragment of its pathway.

- L-Glutamate ⇌ D-Glutamate in the cytosol. glutamate racemase (EC 5.1.1.3), encoded by 1423796_._3_._peg_._1970.
- ATP + D-Glutamate + UDP-N-acetylmuramoyl-L-alanine → ADP + Phosphate + H+ + UDP-N-acetylmuramoyl-L-alanyl-D-glutamate in the cytosol. UDP-N-acetylmuramoyl-L-alanine:D-glutamate ligase(ADP-forming) (EC 6.3.2.9), encoded by 1423796_._3_._peg_._1833.
- ATP + L-Alanine + UDP-MurNAc → ADP + Phosphate + H+ + UDP-N-acetylmuramoyl-L-alanine in the cytosol. UDP-N-acetylmuramate:L-alanine ligase (ADP-forming) (EC 6.3.2.8), no gene assigned.

Genes: 1423796_._3_._peg_._1833, 1423796_._3_._peg_._1970

Subsystem: D-Glutamine and D-glutamate metabolism